Pathway: Degradation of aromatic compounds - Campylobacter ornithocola
KEGG pathway coj01220
Organism: Campylobacter ornithocola (Prokaryotes > Bacteria > Campylobacterota > Campylobacter)
The steps and any description are KEGG's general ones. This genome's genes are matched to them by orthology.
Class: Pathway map

## Reactions
- 2-Hydroxymuconate <=> gamma-Oxalocrotonate (R03966, EC 5.3.2.6). Catalysed by 4-oxalocrotonate tautomerase: CORN_1483.
- 2-Hydroxy-5-methyl-cis,cis-muconate <=> 2-Oxo-5-methyl-cis-muconate (R05389, EC 5.3.2.6). Catalysed by 4-oxalocrotonate tautomerase: CORN_1483.
- 2-Carboxy-2,5-dihydro-5-oxofuran-2-acetate => 2-Oxo-2,3-dihydrofuran-5-acetate. 2-Carboxy-2,5-dihydro-5-oxofuran-2-acetate <=> 2-Oxo-2,3-dihydrofuran-5-acetate + CO2 (R03470, EC 4.1.1.44). Catalysed by 4-carboxymuconolactone decarboxylase: CORN_0351.
- Phenol => 4-Hydroxybenzoate. 4-Hydroxybenzoate <=> Phenol + CO2 (R01238, EC 4.1.1.61). Catalysed by flavin prenyltransferase: ubiX (CORN_0841).
